Inositol phosphate metabolism in Acinetobacter ursingii NIPH 706
Subsystem of 1217716.3 (emmamglass/ProbioticsAndWomensHealth), a genome-scale metabolic model of Acinetobacter ursingii NIPH 706. It holds 4 reactions and 3 genes.
The model file names no subsystems; reactions are grouped by the subsystem or pathway that their identifiers have in BiGG, VMH, KEGG or MetaCyc, so a group may be only a fragment of its pathway.
Identifiers like obg:Verru16b_01485 are KEGG genes, often of other species, which seem to stand in for this genome's matching genes.

1. Myo-Inositol-Hexaphosphate 3-Phosphohydrolase, EC 3.1.3.62, 3.1.3.8
   Phytate + H2O <=> Inositol 1,2,4,5,6-pentakisphosphate + Phosphate  (cytosol)
   Genes: obg:Verru16b_01485

2. Inositol-1,3,4,5-Tetrakisphosphate 3-Phosphatase, EC 3.1.3.62
   Inositol 1,3,4,5-tetrakisphosphate + H2O <=> Ins(1,4,5)P3 + Phosphate  (cytosol)
   Genes: fmo:C4N19_07540

3. 1D-myo-Inositol 1-phosphate phosphohydrolase, EC 3.1.3.25
   Inositol 1-phosphate + H2O => L-Inositol + Phosphate  (cytosol)
   Genes: aug:URS_0618

4. 1D-myo-Inositol 4-phosphate phosphohydrolase, EC 3.1.3.25
   Inositol 4-phosphate + H2O => Phosphate + L-Inositol  (cytosol)
   Genes: aug:URS_0618